One subsystem of AGORA2 Escherichia coli KTE150, a genome-scale metabolic model of Escherichia coli KTE150, version 2.01: 30 reactions and 39 genes.

- L-homoserine + Succinyl-CoA → CoA + O-Succinyl-L-homoserine in the cytosol. homoserine O-succinyltransferase (EC 2.3.1.46), encoded by 1169392.3.4279.peg.
- L-cysteine + O-Succinyl-L-homoserine ⇌ L-cystathionine + H+ + Succinate in the cytosol. O-succinylhomoserine lyase reversible (EC 4.2.99.9), encoded by WP_000197203.1 or WK9_RS02775.
- L-cystathionine + H2O → L-homocysteine + Ammonium + Pyruvate in the cytosol. cystathionine b-lyase (EC 4.4.1.8), encoded by 1169392.3.3197_18.peg.
- S-Adenosyl-L-homocysteine + H2O ⇌ Adenosine + L-homocysteine in the cytosol. Adenosylhomocysteinase (EC 3.3.1.1), encoded by WK9_RS03340 or WP_000997105.1.
- L-homocysteine + L-serine → L-cystathionine + H2O in the cytosol. Cystathionine Beta-Synthase (EC 4.2.1.22), encoded by 1169392.3.2585_5.peg or 1169392.3.2591_7.peg.
- 5-Methyltetrahydrofolate + L-homocysteine → H+ + L-methionine + 5,6,7,8-Tetrahydrofolate in the cytosol. Methionine Synthase (EC 2.1.1.13), encoded by 1169392.3.4285.peg.
- ATP + H2O + L-methionine → S-Adenosyl-L-methionine + phosphate + Diphosphate in the cytosol. Methionine Adenosyltransferase (EC 2.5.1.6), encoded by WK9_RS08090.
- 5 Methyltetrahydropteroyltri L glutamate + S-Adenosyl-L-homocysteine + H+ ⇌ S-Adenosyl-L-methionine + Tetrahydropteroyltri L glutamate in the cytosol. Methyltransferase (EC 2.1.1.-), encoded by WP_001525961.1 or WK9_RS03410.
- S-Adenosyl-L-methionine + (S)-Coclaurine ⇌ S-Adenosyl-L-homocysteine + H+ + (S)-N-Methylcoclaurine in the cytosol. S-adenosyl-L-methionine:(S)-coclaurine-N-methyltransferase, encoded by WK9_RS14890 or WP_001524715.1.
- S-Adenosyl-L-homocysteine + H2O ⇌ Adenine + S-Ribosyl-L-homocysteine in the cytosol. S-adenosylhomocysteine nucleosidase reversible (EC 3.2.2.9), encoded by WK9_RS21855 and WK9_RS21855.
- S-Ribosyl-L-homocysteine → 4,5-dihydroxy-2,3-pentanedione + L-homocysteine in the cytosol. S-ribosylhomocysteine cleavage enzyme (EC 4.4.1.21), encoded by WP_001130211.1 or WK9_RS09445.
- 5 Methyltetrahydropteroyltri L glutamate + L-homocysteine → L-methionine + Tetrahydropteroyltri L glutamate in the cytosol. 5 methyltetrahydropteroyltriglutamate homocysteine S methyltransferase (EC 2.1.1.14), encoded by 1169392.3.4080_18.peg.
- H2O + L-methionine → 2-Oxobutanoate + Methanethiol + Ammonium in the cytosol. methionine g lyase (EC 4.4.1.11), encoded by WK9_RS13185.
- H2O + O-Succinyl-L-homoserine ⇌ 2-Oxobutanoate + H+ + Ammonium + Succinate in the cytosol. O-succinylhomoserine lyase (elimination), reversible (EC 4.2.99.9), encoded by WK9_RS02775 or WP_000197203.1.
- L-methionine ⇌ 2-Aminobut-2-enoate + Methanethiol in the cytosol. L-methionine methanethiol-lyase, encoded by WK9_RS13185.
- L-Methionine Sulfoxide + Reduced thioredoxin ⇌ H2O + L-methionine + Oxidized thioredoxin in the cytosol. L-methionine-S-oxide reductase, reversible (EC 1.8.4.13, 1.8.4.14), encoded by WK9_RS01205.
- O-Acetyl-L-serine + Reduced thioredoxin + thiosulfate(2-) ⇌ Acetate + L-cysteine + H+ + Sulfite + Oxidized thioredoxin in the cytosol. cysteine synthase (Thiosulfate) (EC 2.5.1.47), encoded by WK9_RS10570.
- L-cysteine + H2O → Hydrogen sulfide + Ammonium + Pyruvate in the cytosol. Cysteine Desulfhydrase (EC 4.4.1.1), encoded by WK9_RS07635.
- O-Acetyl-L-serine + Hydrogen sulfide → Acetate + L-cysteine + H+ in the cytosol. cysteine synthase (EC 2.5.1.47), encoded by 1169392.3.2585_5.peg or 1169392.3.2591_7.peg.
- 2-Oxoglutarate + L-cysteine ⇌ L-glutamate + 3-mercaptopyruvate in the cytosol. Cysteine Transaminase (EC 2.6.1.1, 2.6.1.3), encoded by WP_001525950.1.
- 2-keto-4-methylthiobutyrate + L-glutamate → 2-Oxoglutarate + L-methionine in the cytosol. 2-keto-4-methylthiobutyrate transamination (EC 2.6.1.5, 2.6.1.57), encoded by WK9_RS19210.
- 3-mercaptopyruvate + Sulfite → Pyruvate + thiosulfate(2-) in the cytosol. 3-Mercaptopyruvate:Cyanide Sulfurtransferase (EC 2.8.1.2), encoded by WP_000951213.1 or WK9_RS18445.
- 3-Sulfolactate ⇌ H+ + Pyruvate + Sulfite in the cytosol. 3-sulfolactate bisulfite-lyase, encoded by WP_001237802.1 or WK9_RS14445.
- 3-Mercaptolactate + NAD+ ⇌ H+ + 3-mercaptopyruvate + NADH in the cytosol. 3-Mercaptolactate:NAD+ Oxidoreductase (EC 1.1.1.27), encoded by WK9_RS04640.
- hydrogen cyanide + 3-mercaptopyruvate → H+ + Pyruvate + thiocyanate in the cytosol. 3-Mercaptopyruvate Sulfurtransferase (EC 2.8.1.2), encoded by WK9_RS18445 or WP_000951213.1.
- O-Acetyl-L-homoserine + L-cysteine → Acetate + L-cystathionine + H+ in the cytosol. O-Acetyl-L-homoserine succinate-lyase (adding cysteine) (EC 2.5.1.48), encoded by 1169392.3.4212.peg.
- 3 S-Adenosyl-L-methionine ⇌ 3 5-Methylthioadenosine + 4 H+ + Nicotianamine in the cytosol. S-adenosyl-L-methionine:S-adenosyl-L-methionine 3-amino-3-carboxypropyltransferase, encoded by WK9_RS10570.
- Phosphoadenosine phosphosulfate + Reduced thioredoxin → 2 H+ + adenosine 3,5-bismonophosphate(4-) + Sulfite + Oxidized thioredoxin in the cytosol. RE3009C, encoded by (unknown gene and WK9_RS09035) or WP_001524417.1.
- Acetyl-CoA + L-serine → O-Acetyl-L-serine + CoA in the cytosol. Serine acetyltransferase (EC 2.3.1.30), encoded by 1169392.3.3830_1.peg or 1169392.3.485_4.peg.
- L-serine → Ammonium + Pyruvate in the cytosol. L-Serine Ammonia-Lyase Ec:4.3.1.17, encoded by WP_000624295.1 or WP_000622132.1 or ((WK9_RS13685 or WK9_RS07070 or WK9_RS08845) and (WK9_RS13685 or WK9_RS07070 or WK9_RS08845)).

Subsystem: Methionine and cysteine metabolism